blankName (saracardoso/Metabolic_Models): Transport reactions (part 17 of 20)
Organism: Homo sapiens
4034 reactions and 586 genes.

reaction | equation | compartment | EC | gene rule | PMID
Facilitated Diffusion Through Uniport Oct2 into Extracellular Space | salsolinol [cytosol] <=> salsolinol [extracellular] | several | 3.6.3.44 | SLC22A2 | 17460754
Transport by Monocarboxylate Transporter-2 into Extracellular Space | H+ [extracellular] + 2-oxobutyrate [extracellular] <=> 2-oxobutyrate [cytosol] + H+ [cytosol] | several | - | SLC16A7 | 9786900, 17502341
MAR05348 | 2-oxobutyrate [cytosol] + H+ [cytosol] => 2-oxobutyrate [mitochondria] + H+ [mitochondria] | several | - | SLC16A8 or SLC16A6 or SLC16A7 or SLC16A3 or SLC16A1 or SLC16A4 or SLC16A5 | 12107270, 12739169, 12829793, 17245649, 18375207, 8476015, 8557697, 9786900
MAR05349 | 2-oxobutyrate [mitochondria] + H+ [inner mitochondria] => 2-oxobutyrate [cytosol] + H+ [mitochondria] | several | - | SLC16A8 or SLC16A6 or SLC16A7 or SLC16A3 or SLC16A1 or SLC16A4 or SLC16A5 | 17603022, 6240978, 7876265 Closed in the default model.
Transport by ABCg2 into Extracellular Space | ATP [cytosol] + H2O [cytosol] + protoporphyrin [cytosol] => ADP [cytosol] + H+ [cytosol] + Pi [cytosol] + protoporphyrin [extracellular] | several | 3.6.3.44 | ABCG2 | 20705604
Tyraminium Proton Symport, Cytosol | H+ [cytosol] + tyramine [cytosol] <=> H+ [extracellular] + tyramine [extracellular] | several | 3.6.3.44 | SLC29A4 | 16099839
Tryptaminium Transport, Cytosol | H+ [cytosol] + tryptamine [cytosol] <=> H+ [extracellular] + tryptamine [extracellular] | several | - | SLC29A4 | 16099839, 22396231
Transport by Pmat Transporter into Extracellular Space | H+ [cytosol] + N-methylsalsolinol [cytosol] => H+ [extracellular] + N-methylsalsolinol [extracellular] | several | 3.6.3.44 | SLC29A4 | 26376205 Closed in the default model.
Transport in via Sodium Symport into Extracellular Space | Na+ [extracellular] + selenomethionine [extracellular] => Na+ [cytosol] + selenomethionine [cytosol] | several | - | (CLTRN and SLC6A19) or (ACE2 and SLC6A19) or SLC38A1 or SLC38A2 or SLC22A5 or SLC6A14 | 2723818 Closed in the default model.
Assumed Passive Diffusion into Extracellular Space | selenomethionine [extracellular] <=> selenomethionine [cytosol] | several | - | - | -
Transport (ATP-Dependent) into Extracellular Space | 5(S)-HEPE [cytosol] + ATP [cytosol] + H2O [cytosol] => ADP [cytosol] + H+ [cytosol] + Pi [cytosol] + 5(S)-HEPE [extracellular] | several | - | ABCC1 or ABCC4 | 18353444, 23945567
Transport (ATP-Dependent) into Extracellular Space | 5,15-DiHETE [cytosol] + ATP [cytosol] + H2O [cytosol] => ADP [cytosol] + H+ [cytosol] + Pi [cytosol] + 5,15-DiHETE [extracellular] | several | 3.6.3.44 | ABCC1 or ABCC4 | 18353444, 23945567
Transport (ATP-Dependent) into Extracellular Space | 15-deoxy-prostaglandin J2 [cytosol] + ATP [cytosol] + H2O [cytosol] => ADP [cytosol] + H+ [cytosol] + Pi [cytosol] + 15-deoxy-prostaglandin J2 [extracellular] | several | - | ABCC1 or ABCC4 | 12835412, 18353444
Transport (ATP-Dependent) into Extracellular Space | 11-dehydro-thromboxane B2 [cytosol] + ATP [cytosol] + H2O [cytosol] => ADP [cytosol] + H+ [cytosol] + Pi [cytosol] + 11-dehydro-thromboxane B2 [extracellular] | several | 3.6.3.44 | ABCC1 or ABCC4 | 12835412, 18353444
Transport by Ent1/Ent2 into Extracellular Space | quinonoid dihydrobiopterin [extracellular] <=> quinonoid dihydrobiopterin [cytosol] | several | - | SLC29A1 or SLC29A2 | 20956085
Export Mediated by ATP Binding Cassette (ABC) Transporters | ATP [cytosol] + H2O [cytosol] + sphingosine-1-phosphate [cytosol] => ADP [cytosol] + H+ [cytosol] + Pi [cytosol] + sphingosine-1-phosphate [extracellular] | several | 3.6.3.44 | ABCC1 or ABCA1 | -
Tyraminium Transport, Cytosol | tyramine [cytosol] => tyramine [extracellular] | several | 3.6.3.44 | SLC22A2 or SLC22A3 or SLC22A1 | 16722235 Closed in the default model.
Facilitated Diffusion Through Uniport Octs Transporters into Extracellular Space | 1,3-diaminopropane [cytosol] <=> 1,3-diaminopropane [extracellular] | several | - | SLC22A2 or SLC22A3 or SLC22A1 | 23458604, 21128598
(3, 4-Dihydroxyphenyl)Acetate (Dopac) Transport, Cytosol | 3,4-dihydroxyphenylacetate [cytosol] <=> 3,4-dihydroxyphenylacetate [extracellular] | several | - | SLC22A8 or SLC22A6 | 14737013
3, 4-Dihydroxymandelate Transport, Cytosol | 3,4-dihydroxymandelate [cytosol] <=> 3,4-dihydroxymandelate [extracellular] | several | - | SLC22A8 or SLC22A6 | 14737013
5-Methoxytryptophol Transport, Cytosol | 5-methoxytryptophol [cytosol] <=> 5-methoxytryptophol [extracellular] | several | - | SLC22A8 or SLC22A6 | 14737013
Transport of Isobutyrylglycine into Cytosol | isobutyrylglycine [mitochondria] => isobutyrylglycine [cytosol] | several | - | - | 20836999 Closed in the default model.
Transport of Isobutyrylglycine into Extracellular Space | isobutyrylglycine [cytosol] => isobutyrylglycine [extracellular] | several | 3.1.2.2 | - | 20836999 Closed in the default model.
Transport of N-Acetyl-L-Cysteine into Cytosol | N-acetyl-L-cysteine [mitochondria] <=> N-acetyl-L-cysteine [cytosol] | several | - | - | -
Transport of N-Acetyl-L-Cysteine into Extracellular Space | N-acetyl-L-cysteine [cytosol] <=> N-acetyl-L-cysteine [extracellular] | several | - | - | -
Transport of Trans-4-Coumarate, Mitochondrial | 4-coumarate [mitochondria] <=> 4-coumarate [cytosol] | several | - | - | -
Transport of 4-Hydroxybenzoate, Extracellular Space | 4-hydroxybenzoate [cytosol] => 4-hydroxybenzoate [extracellular] | several | - | - | -
Transport of Succinic Semialdehyde, Mitochondrial | succinate semialdehyde [mitochondria] => succinate semialdehyde [cytosol] | several | - | - | - Closed in the default model.
Transport of Succinic Semialdehyde, Extracellular Space | succinate semialdehyde [cytosol] => succinate semialdehyde [extracellular] | several | 3.1.2.2 | - | - Closed in the default model.
Transport of 15(R)-HEPE, Endoplasmatic Reticulum, Active Transport | 15(R)-HEPE [endoplasmic reticulum] + ATP [endoplasmic reticulum] + H2O [endoplasmic reticulum] => 15(R)-HEPE [cytosol] + ADP [endoplasmic reticulum] + H+ [endoplasmic reticulum] + Pi [endoplasmic reticulum] | several | - | - | 24653705, 9831619, 5555776, 23104810 Closed in the default model.
Transport of 15(R)-HEPE, Extracellular Space, Active Transport | 15(R)-HEPE [cytosol] + ATP [cytosol] + H2O [cytosol] => ADP [cytosol] + H+ [cytosol] + Pi [cytosol] + 15(R)-HEPE [extracellular] | several | 3.1.2.2 | - | 24653705, 9831619, 5555776, 23104810
Transport of Succinic Semialdehyde, Mitochondrial | ecgonine-methyl ester [endoplasmic reticulum] <=> ecgonine-methyl ester [cytosol] | several | - | - | -
Transport of Succinic Semialdehyde, Extracellular Space | ecgonine-methyl ester [cytosol] <=> ecgonine-methyl ester [extracellular] | several | - | - | -
Transport of 12 Hydroxy Arachidonic Acid, Endoplasmatic Reticulum, Active Transport | 12-hydroxy-arachidonate [endoplasmic reticulum] + ATP [endoplasmic reticulum] + H2O [endoplasmic reticulum] => ADP [endoplasmic reticulum] + H+ [endoplasmic reticulum] + Pi [endoplasmic reticulum] + 12-hydroxy-arachidonate [cytosol] | several | - | - | 9831619, 5555776, 23104810
Transport of 12 Hydroxy Arachidonic Acid, Extracellular Space, Active Transport | ATP [cytosol] + H2O [cytosol] + 12-hydroxy-arachidonate [cytosol] => ADP [cytosol] + H+ [cytosol] + Pi [cytosol] + 12-hydroxy-arachidonate [extracellular] | several | - | - | 9831619, 5555776, 23104810
Transport of 18 Hydroxy Arachidonic Acid, Endoplasmatic Reticulum, Active Transport | 18-hydroxy-arachidonate [endoplasmic reticulum] + ATP [endoplasmic reticulum] + H2O [endoplasmic reticulum] => ADP [endoplasmic reticulum] + H+ [endoplasmic reticulum] + Pi [endoplasmic reticulum] + 18-hydroxy-arachidonate [cytosol] | several | - | - | 9831619, 5555776, 23104810
Transport of 18 Hydroxy Arachidonic Acid, Extracellular Space, Active Transport | ATP [cytosol] + H2O [cytosol] + 18-hydroxy-arachidonate [cytosol] => ADP [cytosol] + H+ [cytosol] + Pi [cytosol] + 18-hydroxy-arachidonate [extracellular] | several | - | - | 9831619, 5555776, 23104810
Transport of Squalene, Endoplasmatic Reticulum, within Chylomicron | squalene [endoplasmic reticulum] => squalene [cytosol] | several | - | - | 10998465 Closed in the default model.
Transport of Squalene, Extracellular Space, within Chylomicron | squalene [cytosol] => squalene [extracellular] | several | - | - | 10998465
Transport of 5-Guanidino-2-Oxopentanoic Acid, Peroxisomal | 5-guanidino-2-oxopentanoate [peroxisome] <=> 5-guanidino-2-oxopentanoate [cytosol] | several | - | - | -
Transport of 5-Guanidino-2-Oxopentanoic Acid, Extracellular | 5-guanidino-2-oxopentanoate [cytosol] <=> 5-guanidino-2-oxopentanoate [extracellular] | several | - | - | -
Transport of 3Beta-Hydroxyandrost-5-En-17-One | ATP [cytosol] + dehydroepiandrosterone [cytosol] + H2O [cytosol] => ADP [cytosol] + H+ [cytosol] + Pi [cytosol] + dehydroepiandrosterone [extracellular] | several | - | - | 15448171
Transport of 16Alpha-Hydroxydehydroepiandrosterone, Endoplasmatic Reticulum | 16alpha-hydroxydehydroepiandrosterone [endoplasmic reticulum] + ATP [cytosol] + H2O [cytosol] => ADP [cytosol] + H+ [cytosol] + Pi [cytosol] + 16alpha-hydroxydehydroepiandrosterone [cytosol] | several | - | - | 15290871
Transport of 16Alpha-Hydroxydehydroepiandrosterone, Extracellular | ATP [cytosol] + H2O [cytosol] + 16alpha-hydroxydehydroepiandrosterone [cytosol] => ADP [cytosol] + H+ [cytosol] + Pi [cytosol] + 16alpha-hydroxydehydroepiandrosterone [extracellular] | several | - | ABCB1 | 15290871
Transport of 5Alpha-Androstane-3, 17-Dione, Endoplasmatic Reticulum | 5alpha-androstane-3,17-dione [endoplasmic reticulum] + ATP [cytosol] + H2O [cytosol] => 5alpha-androstane-3,17-dione [cytosol] + ADP [cytosol] + H+ [cytosol] + Pi [cytosol] | several | - | - | 15290871 Closed in the default model.
Transport of 5Alpha-Androstane-3, 17-Dione, Extracellular | 5alpha-androstane-3,17-dione [cytosol] + ATP [cytosol] + H2O [cytosol] => ADP [cytosol] + H+ [cytosol] + Pi [cytosol] + 5alpha-androstane-3,17-dione [extracellular] | several | - | ABCB1 | 15290871
Transport of Estrone, Extracellular | ATP [cytosol] + estrone [cytosol] + H2O [cytosol] => ADP [cytosol] + H+ [cytosol] + Pi [cytosol] + estrone [extracellular] | several | - | - | 15290871, 11105986
Transport of 2-Hydroxyestrone, Extracellular | 2-hydroxyestrone [cytosol] + ATP [cytosol] + H2O [cytosol] => ADP [cytosol] + H+ [cytosol] + Pi [cytosol] + 2-hydroxyestrone [extracellular] | several | - | - | 15290871, 11105986
Transport of Cholesterol-Ester-Palm, Endoplasmatic Reticulum, within Lipoproteins | cholesterol-ester-palm [endoplasmic reticulum] => cholesterol-ester-palm [cytosol] | several | - | - | 10998465 Closed in the default model.
Transport of Cholesterol-Ester-Palm, Extracellular Space, within Lipoproteins | cholesterol-ester-palm [cytosol] => cholesterol-ester-palm [extracellular] | several | - | - | 10998465 Closed in the default model.
Transport of (24S)-24-Hydroxycholesterol, Endoplasmatic Reticulum, within Lipoproteins | 24-hydroxycholesterol [endoplasmic reticulum] => 24-hydroxycholesterol [cytosol] | several | - | - | 10998465 Closed in the default model.
Transport of (24S)-24-Hydroxycholesterol, Extracellular Space, within Lipoproteins | 24-hydroxycholesterol [cytosol] => 24-hydroxycholesterol [extracellular] | several | - | - | 10998465
Transport of 25-Hydroxycholesterol, Endoplasmatic Reticulum, within Lipoproteins | 25-hydroxycholesterol [endoplasmic reticulum] => 25-hydroxycholesterol [cytosol] | several | - | - | 10998465
Transport of 25-Hydroxycholesterol, Extracellular Space, within Lipoproteins | 25-hydroxycholesterol [cytosol] => 25-hydroxycholesterol [extracellular] | several | - | - | 10998465
Transport of Desmosterol, Endoplasmatic Reticulum, within Lipoproteins | desmosterol [endoplasmic reticulum] => desmosterol [cytosol] | several | - | - | 10998465 Closed in the default model.
Transport of Desmosterol, Extracellular Space, within Lipoproteins | desmosterol [cytosol] => desmosterol [extracellular] | several | - | - | 10998465
Transport of 3-Iodo-L-Tyrosine | 3-iodo-L-tyrosine [cytosol] + Na+ [extracellular] <=> Na+ [cytosol] + 3-iodo-L-tyrosine [extracellular] | several | - | - | -
Transport of 3, 5-Diiodo-L-Tyrosine | 3,5-diiodo-L-tyrosine [cytosol] + Na+ [extracellular] <=> Na+ [cytosol] + 3,5-diiodo-L-tyrosine [extracellular] | several | - | - | -
Transport of 13-Cis-Retinoate | 13-cis-retinoate [cytosol] <=> 13-cis-retinoate [extracellular] | several | - | - | -
Transport of 9-Cis-Retinoate | 9-cis-retinoate [cytosol] <=> 9-cis-retinoate [extracellular] | several | - | - | -
2, 5-Dihydroxybenzoate Diffusion, Cytosol | 2,5-dihydroxybenzoate [cytosol] <=> 2,5-dihydroxybenzoate [extracellular] | several | - | - | -
Formyl-N-Acetyl-5-Methoxykynurenamine Diffusion, Cytosol | formyl-N-acetyl-5-methoxykynurenamine [cytosol] <=> formyl-N-acetyl-5-methoxykynurenamine [extracellular] | several | - | - | -
Peroxynitrite Diffusion, Cytosol | peroxynitrite [cytosol] <=> peroxynitrite [extracellular] | several | - | - | 19267456
Transport of HomocysteineThiolactone | homocysteine-thiolactone [cytosol] <=> homocysteine-thiolactone [extracellular] | several | - | - | 22406444
Transport (ATP-Dependent) into Extracellular Space | ATP [cytosol] + gamma-glutamyl-cysteine [cytosol] + H2O [cytosol] => ADP [cytosol] + H+ [cytosol] + Pi [cytosol] + gamma-glutamyl-cysteine [extracellular] | several | - | - | 12897433
Melatonin Diffusion, Cytosol | melatonin [cytosol] => melatonin [extracellular] | several | - | - | 15649735
6-Hydroxymelatonin Diffusion, Cytosol | 6-hydroxymelatonin [cytosol] => 6-hydroxymelatonin [extracellular] | several | - | - | -
Assumed Passive Diffusion into Extracellular Space | picolinic acid [cytosol] <=> picolinic acid [extracellular] | several | - | - | -
Assumed Passive Diffusion into Extracellular Space | uroporphyrin I [cytosol] <=> uroporphyrin I [extracellular] | several | - | - | -
Assumed Passive Diffusion into Extracellular Space | porphobilinogen [cytosol] <=> porphobilinogen [extracellular] | several | - | - | -
Assumed Passive Diffusion into Extracellular Space | propane-1,2-diol [cytosol] <=> propane-1,2-diol [extracellular] | several | - | - | -
Assumed Passive Diffusion into Extracellular Space | S-adenosylmethioninamine [cytosol] <=> S-adenosylmethioninamine [extracellular] | several | - | - | 12031851
Assumed Passive Diffusion into Extracellular Space | L-xylulose [cytosol] <=> L-xylulose [extracellular] | several | - | - | -
Assumed Passive Diffusion into Extracellular Space | D-xylulose [cytosol] <=> D-xylulose [extracellular] | several | - | - | -
Assumed Passive Diffusion into Extracellular Space | D-gluconic acid [cytosol] <=> D-gluconic acid [extracellular] | several | - | - | -
Assumed Passive Diffusion into Extracellular Space | malonic-dialdehyde [cytosol] <=> malonic-dialdehyde [extracellular] | several | - | - | 7132582
Assumed Passive Diffusion into Extracellular Space | imidazole-4-acetate [extracellular] <=> imidazole-4-acetate [cytosol] | several | - | - | -
Passive Diffusion into Extracellular Space | sphinganine [extracellular] <=> sphinganine [cytosol] | several | - | - | 16009329, 25133174
MAR08737 | sphinganine [cytosol] <=> sphinganine [endoplasmic reticulum] | several | - | - | -
Assumed Passive Diffusion into Extracellular Space | 2-arachidonoylglycerol [cytosol] <=> 2-arachidonoylglycerol [extracellular] | several | - | - | 16808043, 25817877
Transport (ATP-Dependent) into Extracellular Space | 12,13-hydroxyoctadec-9(z)-enoate [cytosol] + ATP [cytosol] + H2O [cytosol] => ADP [cytosol] + H+ [cytosol] + Pi [cytosol] + 12,13-hydroxyoctadec-9(z)-enoate [extracellular] | several | - | - | 9831619, 5555776, 23104810
Transport (ATP-Dependent) into Extracellular Space | 9,10-hydroxyoctadec-12(Z)-enoate [cytosol] + ATP [cytosol] + H2O [cytosol] => ADP [cytosol] + H+ [cytosol] + Pi [cytosol] + 9,10-hydroxyoctadec-12(Z)-enoate [extracellular] | several | - | - | 9831619, 5555776, 23104810
Transport to Extracellular Space | fructose-1,6-bisphosphate [cytosol] <=> fructose-1,6-bisphosphate [extracellular] | several | - | - | -
Transport of Cocaine | cocaine [extracellular] <=> cocaine [cytosol] | several | - | - | -
Transport of Cocaine, Endoplasmic Reticulum | cocaine [cytosol] <=> cocaine [endoplasmic reticulum] | several | - | - | -
Transport of 5-Amino-2-Oxopentanoic Acid, Peroxisome | 5-amino-2-oxopentanoic acid [peroxisome] <=> 5-amino-2-oxopentanoic acid [cytosol] | several | - | - | -
Transport of 5-Amino-2-Oxopentanoic Acid, Extracellular | 5-amino-2-oxopentanoic acid [cytosol] <=> 5-amino-2-oxopentanoic acid [extracellular] | several | - | - | -
Transport of Lanosterol, Endoplasmic Reticulum | lanosterol [endoplasmic reticulum] => lanosterol [cytosol] | several | - | - | - Closed in the default model.
Transport of Lanosterol | lanosterol [cytosol] => lanosterol [extracellular] | several | - | - | 10998465
Dopamine 4-0-Sulfate Transport (Diffusion) | Dopamine 4-O-Sulphate [cytosol] => Dopamine 4-O-Sulphate [extracellular] | several | - | - | 23826355
Dopamine 4-O-Glucuronide Transport | ATP [cytosol] + H2O [cytosol] + Dopamine-4-O-Glucuronide [cytosol] => ADP [cytosol] + H+ [cytosol] + Pi [cytosol] + Dopamine-4-O-Glucuronide [extracellular] | several | 3.6.3.44 | ABCC1 | -
Dopamine 3-O-Glucuronide Transport | ATP [cytosol] + H2O [cytosol] + Dopamine-3-O-Glucuronide [cytosol] => ADP [cytosol] + H+ [cytosol] + Pi [cytosol] + Dopamine-3-O-Glucuronide [extracellular] | several | 3.6.3.44 | ABCC1 | 8640791
Transport of 5-S-Glutathionyl-L-Dopa | 5-S-glutathionyl-L-dopa [cytosol] + ATP [cytosol] + H2O [cytosol] => ADP [cytosol] + H+ [cytosol] + Pi [cytosol] + 5-S-glutathionyl-L-dopa [extracellular] | several | 3.6.3.44 | RALBP1 or ABCC1 | 9164836
Transport of 5-S-Cysteinyldopa | 5-S-cysteinyldopa [cytosol] => 5-S-cysteinyldopa [extracellular] | several | - | - | - Closed in the default model.
Transport of 4-S-Glutathionyl-5, 6-Dihydroxyindoline | ATP [cytosol] + H2O [cytosol] + 4-S-Glutathionyl-5,6-Dihydroxyindoline [cytosol] => ADP [cytosol] + H+ [cytosol] + Pi [cytosol] + 4-S-Glutathionyl-5,6-Dihydroxyindoline [extracellular] | several | - | - | -
Transport of 5-S-Cysteinyldopamine | 5-S-Cysteinyldopamine [cytosol] => 5-S-Cysteinyldopamine [extracellular] | several | - | - | - Closed in the default model.
Transport of 5-S-Glutathionyl-Dopamine | 5-S-glutathionyl-dopamine [cytosol] + ATP [cytosol] + H2O [cytosol] => ADP [cytosol] + H+ [cytosol] + Pi [cytosol] + 5-S-glutathionyl-dopamine [extracellular] | several | 3.6.3.44 | RALBP1 or ABCC1 | -
Transport of 6, 7-Dihydroxy-1, 2, 3, 4-Tetrahydroisoquinoline | 6,7-dihydroxy-1,2,3,4-tetrahydroisoquinoline [cytosol] => 6,7-dihydroxy-1,2,3,4-tetrahydroisoquinoline [extracellular] | several | - | - | 8420138 Closed in the default model.
Transport of 6, 7-Dihydroxy-1, 2, 3, 4-Tetrahydroisoquinoline | 1,2-dehydrosalsolinol [cytosol] => 1,2-dehydrosalsolinol [extracellular] | several | - | - | 8420138 Closed in the default model.
Ganglioside Ga1 (Asialo Gm1) Endocytosis | GA1 [extracellular] => GA1 [lysosome] | several | - | - | -
Lactosylceramide Endocytosis | Galactosyl Glucosyl Ceramide [extracellular] => Galactosyl Glucosyl Ceramide [Golgi apparatus] | several | - | - | - Closed in the default model.
Lactosylceramide Endocytosis | Galactosyl Glucosyl Ceramide [extracellular] => Galactosyl Glucosyl Ceramide [lysosome] | several | - | - | - Closed in the default model.
Ganglioside Gd3 Endocytosis | GD3 [extracellular] => GD3 [Golgi apparatus] | several | - | - | - Closed in the default model.
Ganglioside Gd3 Endocytosis | GD3 [extracellular] => GD3 [lysosome] | several | - | - | - Closed in the default model.
Transport of Gd3, Lysosomal | GD3 [lysosome] => GD3 [cytosol] | several | - | - | -
Ganglioside Gm1 Endocytosis | Ganglioside Gm1 [extracellular] => Ganglioside Gm1 [lysosome] | several | - | - | - Closed in the default model.
Ganglioside Gm2 Endocytosis | GM2 [extracellular] => GM2 [Golgi apparatus] | several | - | - | -
Ganglioside Gm2 Endocytosis | GM2 [extracellular] => GM2 [lysosome] | several | - | - | -
Omega Hydroxy Testosterone Transport | 19-hydroxytestosterone [cytosol] <=> 19-hydroxytestosterone [endoplasmic reticulum] | several | - | - | -
UDPgalactose Transport (Nuclear) | UDP-galactose [cytosol] => UDP-galactose [nucleus] | several | - | - | - Closed in the default model.
UDPgalactose Transport, Endoplasmatic Reticulum | UDP-galactose [cytosol] => UDP-galactose [endoplasmic reticulum] | several | - | - | - Closed in the default model.
Fatty Acid Intracellular Transport, Mitochondrial | (9Z,12Z,15Z,18Z)-tetracosatetraenoyl-CoA [cytosol] <=> (9Z,12Z,15Z,18Z)-tetracosatetraenoyl-CoA [mitochondria] | several | - | - | -
Fatty Acid Intracellular Transport, Mitochondrial | (6Z,9Z,12Z,15Z,18Z)-tetracosapentaenoyl-CoA [cytosol] <=> (6Z,9Z,12Z,15Z,18Z)-tetracosapentaenoyl-CoA [mitochondria] | several | - | - | -
Fatty Acid Intracellular Transport, Mitochondrial | (9Z,12Z,15Z,18Z,21Z)-tetracosapentaenoyl-CoA [cytosol] <=> (9Z,12Z,15Z,18Z,21Z)-tetracosapentaenoyl-CoA [mitochondria] | several | - | - | -
Transport of 3, 4-Dihydroxyphenylethanol via Passive Diffusion | 3,4-Dihydroxyphenylethanol [extracellular] <=> 3,4-Dihydroxyphenylethanol [cytosol] | several | - | - | -
Galactocerebroside Intracellular Transport | D-galactosyl-N-acylsphingosine [cytosol] <=> D-galactosyl-N-acylsphingosine [endoplasmic reticulum] | several | - | - | -
Galactocerebroside Intracellular Transport | D-galactosyl-N-acylsphingosine [cytosol] => D-galactosyl-N-acylsphingosine [nucleus] | several | - | - | - Closed in the default model.
Ceramide Transport Protei | ceramide pool [cytosol] => ceramide pool [nucleus] | several | - | - | - Closed in the default model.
Transport of Gd1A | GD1a [Golgi apparatus] => GD1a [cytosol] | several | - | - | - Closed in the default model.
ADP/ATP Transporter, Golgi | ADP [Golgi apparatus] + ATP [cytosol] => ADP [cytosol] + ATP [Golgi apparatus] | several | - | - | -
Transport of Gd1B | GD1b [cytosol] <=> GD1b [lysosome] | several | - | - | -
Adenosine 3', 5'-Bisphosphate Lysosome Transport | PAP [lysosome] => PAP [cytosol] | several | - | - | - Closed in the default model.
Glucuronidated bile acid excretion (CA-24G) | ATP [cytosol] + H2O [cytosol] + Cholic acid-24glucuronide, CA-24G [cytosol] => ADP [cytosol] + H+ [cytosol] + Pi [cytosol] + Cholic acid-24glucuronide, CA-24G [extracellular] | several | - | ABCC2 or ABCC3 or ABCG2 | 10529008, 25210150 Closed in the default model.
Glucuronidated Compound Transport (CA-24G) | Cholic acid-24glucuronide, CA-24G [cytosol] => Cholic acid-24glucuronide, CA-24G [endoplasmic reticulum] | several | - | - | - Closed in the default model.
Glucuronidated bile acid excretion (CDCA-24G) | ATP [cytosol] + H2O [cytosol] + Chenodeoxycholic acid-24glucuronide, CDCA-24G [cytosol] => ADP [cytosol] + H+ [cytosol] + Pi [cytosol] + Chenodeoxycholic acid-24glucuronide, CDCA-24G [extracellular] | several | - | ABCC2 or ABCB11 or ABCC3 or ABCG2 | 10529008, 25210150 Closed in the default model.
Glucuronidated Compound Transport (CDCA-24G) | Chenodeoxycholic acid-24glucuronide, CDCA-24G [cytosol] => Chenodeoxycholic acid-24glucuronide, CDCA-24G [endoplasmic reticulum] | several | - | - | - Closed in the default model.
Glucuronidated bile acid excretion (CDCA-3G) | ATP [cytosol] + H2O [cytosol] + Chenodeoxycholic acid-3glucuronide, CDCA-3G [cytosol] => ADP [cytosol] + H+ [cytosol] + Pi [cytosol] + Chenodeoxycholic acid-3glucuronide, CDCA-3G [extracellular] | several | - | ABCC2 or ABCB11 or ABCC3 or ABCG2 | 10529008, 25210150 Closed in the default model.
Glucuronidated Compound Transport (CDCA-3G) | Chenodeoxycholic acid-3glucuronide, CDCA-3G [cytosol] => Chenodeoxycholic acid-3glucuronide, CDCA-3G [endoplasmic reticulum] | several | - | - | - Closed in the default model.
Glucuronidated bile acid excretion (DCA-24g) | ATP [cytosol] + H2O [cytosol] + Deoxycholic acid-24glucuronide, CDA-24G [cytosol] => ADP [cytosol] + H+ [cytosol] + Pi [cytosol] + Deoxycholic acid-24glucuronide, CDA-24G [extracellular] | several | - | ABCC2 or ABCB11 or ABCC3 or ABCG2 | 10529008, 25210150 Closed in the default model.
Glucuronidated Compound Transport (DCA-24g) | Deoxycholic acid-24glucuronide, CDA-24G [cytosol] => Deoxycholic acid-24glucuronide, CDA-24G [endoplasmic reticulum] | several | - | - | - Closed in the default model.
Glucuronidated bile acid excretion (DCA-3G) | ATP [cytosol] + H2O [cytosol] + Deoxycholic acid-3glucuronide, CDA-3G [cytosol] => ADP [cytosol] + H+ [cytosol] + Pi [cytosol] + Deoxycholic acid-3glucuronide, CDA-3G [extracellular] | several | - | ABCC2 or ABCB11 or ABCC3 or ABCG2 | 10529008, 25210150 Closed in the default model.
Glucuronidated Compound Transport (DCA-3G) | Deoxycholic acid-3glucuronide, CDA-3G [cytosol] => Deoxycholic acid-3glucuronide, CDA-3G [endoplasmic reticulum] | several | - | - | - Closed in the default model.
Glucuronidated bile acid excretion (HCA-24G) | ATP [cytosol] + H2O [cytosol] + Hyocholic acid-24glucuronide, HCA-24G [cytosol] => ADP [cytosol] + H+ [cytosol] + Pi [cytosol] + Hyocholic acid-24glucuronide, HCA-24G [extracellular] | several | - | ABCC2 or ABCB11 or ABCC3 or ABCG2 | 10529008, 25210150 Closed in the default model.
Glucuronidated Compound Transport (HCA-24G) | Hyocholic acid-24glucuronide, HCA-24G [cytosol] => Hyocholic acid-24glucuronide, HCA-24G [endoplasmic reticulum] | several | - | - | - Closed in the default model.
Glucuronidated bile acid excretion (HCA-6G) | ATP [cytosol] + H2O [cytosol] + Hyocholic acid-6glucuronide, HCA-6G [cytosol] => ADP [cytosol] + H+ [cytosol] + Pi [cytosol] + Hyocholic acid-6glucuronide, HCA-6G [extracellular] | several | - | ABCC2 or ABCB11 or ABCC3 or ABCG2 | 10529008, 25210150 Closed in the default model.
Glucuronidated Compound Transport (HCA-6G) | Hyocholic acid-6glucuronide, HCA-6G [cytosol] => Hyocholic acid-6glucuronide, HCA-6G [endoplasmic reticulum] | several | - | - | - Closed in the default model.
Glucuronidated bile acid excretion (HDCA-24G) | ATP [cytosol] + H2O [cytosol] + Hyodeoxycholic acid-24glucuronide, HDCA-24G [cytosol] => ADP [cytosol] + H+ [cytosol] + Pi [cytosol] + Hyodeoxycholic acid-24glucuronide, HDCA-24G [extracellular] | several | - | ABCC2 or ABCB11 or ABCC3 or ABCG2 | 10529008, 25210150 Closed in the default model.
Glucuronidated Compound Transport (HDCA-24G) | Hyodeoxycholic acid-24glucuronide, HDCA-24G [cytosol] => Hyodeoxycholic acid-24glucuronide, HDCA-24G [endoplasmic reticulum] | several | - | - | - Closed in the default model.
Glucuronidated bile acid excretion (HDCA-6G) | ATP [cytosol] + H2O [cytosol] + Hyodeoxycholic acid-6glucuronide, HDCA-6G [cytosol] => ADP [cytosol] + H+ [cytosol] + Pi [cytosol] + Hyodeoxycholic acid-6glucuronide, HDCA-6G [extracellular] | several | - | ABCC2 or ABCB11 or ABCC3 or ABCG2 | 10529008, 25210150 Closed in the default model.
Glucuronidated Compound Transport (HDCA-6G) | Hyodeoxycholic acid-6glucuronide, HDCA-6G [cytosol] => Hyodeoxycholic acid-6glucuronide, HDCA-6G [endoplasmic reticulum] | several | - | - | - Closed in the default model.
Glucuronidated bile acid excretion (LCA-24G) | ATP [cytosol] + H2O [cytosol] + Lithocholic acid-24glucuronide, CDCA-24G [cytosol] => ADP [cytosol] + H+ [cytosol] + Pi [cytosol] + Lithocholic acid-24glucuronide, CDCA-24G [extracellular] | several | - | ABCC2 or ABCB11 or ABCC3 or ABCG2 | 10529008, 25210150 Closed in the default model.
Glucuronidated Compound Transport (LCA-24G) | Lithocholic acid-24glucuronide, CDCA-24G [cytosol] => Lithocholic acid-24glucuronide, CDCA-24G [endoplasmic reticulum] | several | - | - | - Closed in the default model.
Glucuronidated bile acid excretion (LCA-3G) | ATP [cytosol] + H2O [cytosol] + Lithocholic acid-3glucuronide, CDCA-3G [cytosol] => ADP [cytosol] + H+ [cytosol] + Pi [cytosol] + Lithocholic acid-3glucuronide, CDCA-3G [extracellular] | several | - | ABCC2 or ABCB11 or ABCC3 or ABCG2 | 10529008, 25210150 Closed in the default model.
Glucuronidated Compound Transport (LCA-3G) | Lithocholic acid-3glucuronide, CDCA-3G [cytosol] => Lithocholic acid-3glucuronide, CDCA-3G [endoplasmic reticulum] | several | - | - | - Closed in the default model.
Bile salt transport (hyodeoxycholic acid) | hyodeoxycholate [cytosol] => hyodeoxycholate [endoplasmic reticulum] | several | - | - | 15975683 Closed in the default model.
1A25HVITD2tm | 1-alpha,25-dihydroxyvitamin D2 [mitochondria] => 1-alpha,25-dihydroxyvitamin D2 [cytosol] | several | - | - | - Closed in the default model.
1A25HVITD2t | 1-alpha,25-dihydroxyvitamin D2 [cytosol] => 1-alpha,25-dihydroxyvitamin D2 [extracellular] | several | - | - | - Closed in the default model.
Htmi | H+ [inner mitochondria] => H+ [mitochondria] | several | - | SLC25A14 or UCP1 or SLC25A27 or UCP3 or UCP2 | -
MAR10023 | biomass [cytosol] => biomass [extracellular] | several | - | - | -
acyl-CoA pool transport (Cytosol to Peroxisome) | acyl-CoA pool [cytosol] <=> acyl-CoA pool [peroxisome] | several | - | - | -
TAG-chylomicron pool transport (Cytosol to Extracellular) | TAG-chylomicron pool [cytosol] => TAG-chylomicron pool [extracellular] | several | - | - | -
TAG-chylomicron pool transport (Cytosol to Lysosome) | TAG-chylomicron pool [cytosol] <=> TAG-chylomicron pool [lysosome] | several | - | - | -
1,2-diacylglycerol-LD-PC pool transport(Cytosol to Golgi apparatus) | 1,2-diacylglycerol-LD-PC pool [cytosol] <=> 1,2-diacylglycerol-LD-PC pool [Golgi apparatus] | several | - | - | -
1,2-diacylglycerol-LD-PC pool transport(Cytosol to Nucleus) | 1,2-diacylglycerol-LD-PC pool [cytosol] <=> 1,2-diacylglycerol-LD-PC pool [nucleus] | several | - | - | -
1,2-diacylglycerol-LD-PC pool transport(Cytosol to Extracellular) | 1,2-diacylglycerol-LD-PC pool [cytosol] => 1,2-diacylglycerol-LD-PC pool [extracellular] | several | - | - | - Closed in the default model.
1,2-diacylglycerol-LD-PI pool transport(Cytosol to Extracellular) | 1,2-diacylglycerol-LD-PI pool [cytosol] <=> 1,2-diacylglycerol-LD-PI pool [nucleus] | several | - | - | -
CDP-diacylglycerol-CL pool transport(Cytosol to Mitochondria) | CDP-diacylglycerol-CL pool [cytosol] <=> CDP-diacylglycerol-CL pool [mitochondria] | several | - | - | -
fatty acid-chylomicron pool transport(Cytosol to Extracellular) | fatty acid-chylomicron pool [cytosol] => fatty acid-chylomicron pool [extracellular] | several | - | - | - Closed in the default model.
fatty acid-VLDL pool transport(Cytosol to Extracellular) | fatty acid-VLDL pool [cytosol] => fatty acid-VLDL pool [extracellular] | several | - | - | - Closed in the default model.
phosphatidate-LD-PI pool transport(Cytosol to Mitochondria) | phosphatidate-LD-PI pool [cytosol] => phosphatidate-LD-PI pool [mitochondria] | several | - | - | - Closed in the default model.
phosphatidate-LD-PI pool transport(Cytosol to Endoplasmic reticulum) | phosphatidate-LD-PI pool [cytosol] => phosphatidate-LD-PI pool [endoplasmic reticulum] | several | - | - | - Closed in the default model.
protein transport (Cytosol to Endoplasmic reticulum) | [protein] [cytosol] <=> [protein] [endoplasmic reticulum] | several | - | - | -
N-formyl-L-glutamate transport (Cytosol to Extracellular) | N-formyl-L-glutamate [cytosol] => N-formyl-L-glutamate [extracellular] | several | - | - | - Closed in the default model.
MAR10100 | ATP [cytosol] + H2O [cytosol] + taurodehydrocholic acid [cytosol] => ADP [cytosol] + H+ [cytosol] + Pi [cytosol] + taurodehydrocholic acid [extracellular] | several | - | ABCB11 or ABCC3 | 17404808, 19498215
MAR10101 | ATP [cytosol] + H2O [cytosol] + taurohyocholic acid [cytosol] => ADP [cytosol] + H+ [cytosol] + Pi [cytosol] + taurohyocholic acid [extracellular] | several | - | ABCB11 or ABCC3 | 17404808, 19498215
MAR10102 | ATP [cytosol] + H2O [cytosol] + glycohyocholic acid [cytosol] => ADP [cytosol] + H+ [cytosol] + Pi [cytosol] + glycohyocholic acid [extracellular] | several | - | ABCB11 or ABCC3 | 17404808, 19498215
MAR10109 | ATP [cytosol] + H2O [cytosol] + glycodehydrocholic acid [cytosol] => ADP [cytosol] + H+ [cytosol] + Pi [cytosol] + glycodehydrocholic acid [extracellular] | several | - | ABCB11 or ABCC3 | 17404808, 19498215
MAR10117 | ATP [cytosol] + H2O [cytosol] + tauro-omega-muricholic acid [cytosol] => ADP [cytosol] + H+ [cytosol] + Pi [cytosol] + tauro-omega-muricholic acid [extracellular] | several | - | ABCB11 or ABCC3 | 17404808, 19498215
MAR10126 | ATP [cytosol] + H2O [cytosol] + glycohyodeoxycholic acid [cytosol] => ADP [cytosol] + H+ [cytosol] + Pi [cytosol] + glycohyodeoxycholic acid [extracellular] | several | - | ABCB11 or ABCC3 | 17404808, 19498215
MAR00025 | activation-ppara [nucleus] => activation-ppara [cytosol] | several | - | ME1 or TRIB3 or SULT2A1 or HMGCS1 or G0S2 or SLC27A1 or GLIPR1 or RGL1 or TNFRSF21 or TIAM2 or PLIN2 or NPAS2 or TXNRD1 | 12505311, 14999402, 19710929, 17604218, 16476485, 18288277, 16503871, 10529898, 11330046 Closed in the default model.
MAR00030 | activation-ppara [cytosol] => activation-ppara [nucleus] | several | - | PDK4 or ABCB4 or FAS or SREBF1 or SCD or PLTP or SULT2A1 or CBX1 or CPT1A or APOA5 or EHHADH or ACADM or APOA1 or SLC27A1 or HMGCS2 or FADS2 or CD36 or MTTP or PLIN2 or FADS1 or ACSL1 or UGT2B4 or CPT2 or APOA2 or ACOX1 or FABP1 or ABCA1 or PLIN1 or PEX11A or SLC27A4 or GPD1 or ANGPTL4 or FASN or LPL or CIDEA or PNPLA2 or DGAT1 or PDIA2 or CYP4A11 or ACACA | 12505311, 14999402, 19710929, 17604218, 16476485, 18288277, 16503871, 10529898, 11330046 Closed in the default model.
MAR01592 | 7alpha,12alpha-dihydroxycholest-4-en-3-one [endoplasmic reticulum] + ATP [endoplasmic reticulum] + H2O [endoplasmic reticulum] => 7alpha,12alpha-dihydroxycholest-4-en-3-one [cytosol] + ADP [endoplasmic reticulum] + H+ [endoplasmic reticulum] + Pi [endoplasmic reticulum] | several | - | - | 12543708 Closed in the default model.
MAR01593 | 7alpha,12alpha-dihydroxycholest-4-en-3-one [cytosol] => 7alpha,12alpha-dihydroxycholest-4-en-3-one [endoplasmic reticulum] | several | - | - | 12543708 Closed in the default model.
Transport of 7Alpha, 12Alpha-Dihydroxycholest-4-En-3-One, Active Transport | 7alpha,12alpha-dihydroxycholest-4-en-3-one [cytosol] + ATP [cytosol] + H2O [cytosol] => ADP [cytosol] + H+ [cytosol] + Pi [cytosol] + 7alpha,12alpha-dihydroxycholest-4-en-3-one [extracellular] | several | - | ABCB11 or ABCC3 or ABCC11 | 19498215 Closed in the default model.
MAR09581 | guanidine [cytosol] => guanidine [extracellular] | several | - | SLC22A3 or SLC22A1 | - Closed in the default model.
MAR09582 | guanidine [extracellular] + H+ [extracellular] => guanidine [cytosol] + H+ [cytosol] | several | - | SLC47A1 or SLC47A2 | - Closed in the default model.
MAR09583 | metformin [cytosol] => metformin [extracellular] | several | - | SLC22A2 or SLC22A1 | - Closed in the default model.
MAR09584 | H+ [extracellular] + metformin [extracellular] => H+ [cytosol] + metformin [cytosol] | several | - | SLC47A1 or SLC47A2 | - Closed in the default model.
MAR00018 | cholesterol [cytosol] <=> cholesterol [extracellular] | several | - | NPC1L1 | -
MAR00019 | cholesterol-ester pool [extracellular] => cholesterol-ester pool [lysosome] | several | - | SCARB1 | - Closed in the default model.
MAR03597 | cholesterol-ester pool [lysosome] => cholesterol-ester pool [endoplasmic reticulum] | several | - | - | -
MAR00020 | cholesterol-ester pool [cytosol] <=> cholesterol-ester pool [endoplasmic reticulum] | several | - | - | -
MAR00444 | glycerol [cytosol] => glycerol [extracellular] | several | - | AQP7 or AQP3 or AQP7B | 9124577 Closed in the default model.
Water And Glycerol Transport by Aqp | glycerol [extracellular] + H2O [extracellular] <=> glycerol [cytosol] + H2O [cytosol] | several | - | AQP9 or AQP10 or AQP7 or AQP3 | -
MAR00446 | glycerol [cytosol] <=> glycerol [mitochondria] | several | - | - | 9124577
MAR00469 | ATP [cytosol] + H2O [cytosol] + PE-LD pool [cytosol] => ADP [cytosol] + H+ [cytosol] + PE-LD pool [extracellular] + Pi [cytosol] | several | - | - | 12663868, 16622704, 17404808 Closed in the default model.
Phosphatidylethanolamine Flippase | ATP [cytosol] + H2O [cytosol] + PE-LD pool [extracellular] => ADP [cytosol] + H+ [cytosol] + PE-LD pool [cytosol] + Pi [cytosol] | several | 3.6.3.1 | ABCB4 or ATP8A1 or ATP10A | 10198212, 10856717, 11353404 Closed in the default model.
MAR08528 | PE-LD pool [cytosol] => PE-LD pool [mitochondria] | several | - | - | - Closed in the default model.
MAR00464 | PE-LD pool [cytosol] => PE-LD pool [endoplasmic reticulum] | several | - | - | - Closed in the default model.
Phosphatidylethanolamine Flippase | ATP [cytosol] + H2O [cytosol] + PE-LD pool [cytosol] => ADP [cytosol] + H+ [cytosol] + PE-LD pool [mitochondria] + Pi [cytosol] | several | 3.6.3.1 | ATP8A1 or ATP10A | 10198212, 10856717, 11353404 Closed in the default model.
Phosphatidylethanolamine Transport | PE-LD pool [extracellular] <=> PE-LD pool [cytosol] | several | 2.3.1.12 | - | 11591435, 12814641, 15599942, 1679347, 7487879, 8188243
MAR01910 | ATP [endoplasmic reticulum] + cholesterol [endoplasmic reticulum] + H2O [endoplasmic reticulum] => ADP [endoplasmic reticulum] + cholesterol [cytosol] + H+ [endoplasmic reticulum] + Pi [endoplasmic reticulum] | several | - | - | 15209530 Closed in the default model.
MAR01911 | ATP [cytosol] + cholesterol [cytosol] + H2O [cytosol] => ADP [cytosol] + cholesterol [extracellular] + H+ [cytosol] + Pi [cytosol] | several | - | (ABCG5 and ABCG8) or ABCA1 or ABCG1 | 12663868, 16622704, 17404808
MAR01919 | cholesterol + PAPS => cholesterol-sulfate + H+ + PAP | cytosol | 2.8.2.2 | SULT2B1 or SULT1A3 | -